AGORA2 Campylobacter coli LMG 23336: Transport, periplasmatic
Organism: Campylobacter coli LMG 23336
222 reactions.

1. (S)-propane-1,2-diol diffusion extracellular to periplasm
   (S)-propane-1,2-diol [extracellular space] <-> (S)-propane-1,2-diol [periplasm]

2. S-Propane-1,2-diol facilitated transport, periplasmatic
   (S)-propane-1,2-diol [periplasm] <-> (S)-propane-1,2-diol [cytosol]

3. 2-Demethylmenaquinone 8 diffusion extracellular to periplasm
   2-Demethylmenaquinone 8 [extracellular space] <-> 2-Demethylmenaquinone 8 [periplasm]

4. 2-Demethylmenaquinone 8 uptake via ABC transporter, periplasmatic
   2-Demethylmenaquinone 8 [periplasm] + ATP [cytosol] + Water [cytosol] -> 2-Demethylmenaquinone 8 [cytosol] + ADP [cytosol] + proton [cytosol] + hydrogenphosphate [cytosol]

5. 7-Aminoclonazepam diffusion extracellular to periplasm
   7-Aminoclonazepam [extracellular space] <-> 7-Aminoclonazepam [periplasm]

6. 7-Aminoclonazepam transport, reversible, hypothetical reaction, periplasmatic
   7-Aminoclonazepam [periplasm] <-> 7-Aminoclonazepam [cytosol]

7. acetate diffusion extracellular to periplasm
   Acetate [extracellular space] <-> Acetate [periplasm]

8. acetate transporter, periplasmatic
   Acetate [periplasm] <-> Acetate [cytosol]

9. Adenine diffusion extracellular to periplasm
   Adenine [extracellular space] <-> Adenine [periplasm]

10. 2-Oxoglutarate diffusion extracellular to periplasm
   2-Oxoglutarate [extracellular space] <-> 2-Oxoglutarate [periplasm]

11. 2-oxoglutarate reversible transport via symport, periplasmatic
   2-Oxoglutarate [periplasm] + proton [periplasm] <-> 2-Oxoglutarate [cytosol] + proton [cytosol]

12. L-alanyl-L-aspartate diffusion extracellular to periplasm
   L-alanyl-L-aspartate [extracellular space] <-> L-alanyl-L-aspartate [periplasm]

13. L-alanyl-L-aspartate transport via ABC system, periplasmatic
   L-alanyl-L-aspartate [periplasm] + ATP [cytosol] + Water [cytosol] -> ADP [cytosol] + L-alanyl-L-aspartate [cytosol] + proton [cytosol] + hydrogenphosphate [cytosol]

14. L-alanyl-L-glutamine diffusion extracellular to periplasm
   L-alanyl-L-glutamine [extracellular space] <-> L-alanyl-L-glutamine [periplasm]

15. L-alanyl-L-glutamine transport via ABC system, periplasmatic
   L-alanyl-L-glutamine [periplasm] + ATP [cytosol] + Water [cytosol] -> ADP [cytosol] + L-alanyl-L-glutamine [cytosol] + proton [cytosol] + hydrogenphosphate [cytosol]

16. L-alanyl-L-glutamate diffusion extracellular to periplasm
   L-alanyl-L-glutamate [extracellular space] <-> L-alanyl-L-glutamate [periplasm]

17. L-alanyl-L-glutamate transport via ABC system, periplasmatic
   L-alanyl-L-glutamate [periplasm] + ATP [cytosol] + Water [cytosol] -> ADP [cytosol] + L-alanyl-L-glutamate [cytosol] + proton [cytosol] + hydrogenphosphate [cytosol]

18. L-alanylglycine diffusion extracellular to periplasm
   L-alanylglycine [extracellular space] <-> L-alanylglycine [periplasm]

19. L-alanylglycine transport via ABC system, periplasmatic
   L-alanylglycine [periplasm] + ATP [cytosol] + Water [cytosol] -> ADP [cytosol] + L-alanylglycine [cytosol] + proton [cytosol] + hydrogenphosphate [cytosol]

20. L-alanyl-L-histidine diffusion extracellular to periplasm
   L-alanyl-L-histidine [extracellular space] <-> L-alanyl-L-histidine [periplasm]

21. L-alanyl-L-histidine transport via ABC system, periplasmatic
   L-alanyl-L-histidine [periplasm] + ATP [cytosol] + Water [cytosol] -> ADP [cytosol] + L-alanyl-L-histidine [cytosol] + proton [cytosol] + hydrogenphosphate [cytosol]

22. L-alanyl-L-leucine diffusion extracellular to periplasm
   L-alanyl-L-leucine [extracellular space] <-> L-alanyl-L-leucine [periplasm]

23. L-alanyl-L-leucine transport via ABC system, periplasmatic
   L-alanyl-L-leucine [periplasm] + ATP [cytosol] + Water [cytosol] -> ADP [cytosol] + L-alanyl-L-leucine [cytosol] + proton [cytosol] + hydrogenphosphate [cytosol]

24. L-alanyl-L-threonine diffusion extracellular to periplasm
   L-alanyl-L-threonine [extracellular space] <-> L-alanyl-L-threonine [periplasm]

25. L-alanyl-L-threonine transport via ABC system, periplasmatic
   L-alanyl-L-threonine [periplasm] + ATP [cytosol] + Water [cytosol] -> ADP [cytosol] + L-alanyl-L-threonine [cytosol] + proton [cytosol] + hydrogenphosphate [cytosol]

26. 7-Amino Nitrozepam diffusion extracellular to periplasm
   7-Amino Nitrozepam [extracellular space] <-> 7-Amino Nitrozepam [periplasm]

27. 7-Amino Nitrozepam transport, reversible, hypothetical reaction, periplasmatic
   7-Amino Nitrozepam [periplasm] <-> 7-Amino Nitrozepam [cytosol]

28. L-asparagine diffusion extracellular to periplasm
   L-asparagine [extracellular space] <-> L-asparagine [periplasm]

29. L-asparagine reversible transport via proton symport, periplasmatic
   L-asparagine [periplasm] + proton [periplasm] <-> L-asparagine [cytosol] + proton [cytosol]

30. arsenite diffusion extracellular to periplasm
   arsenite [extracellular space] <-> arsenite [periplasm]

31. arsenite transport via diffusion, periplasmatic
   arsenite [periplasm] <-> arsenite [cytosol]

32. arsenate diffusion extracellular to periplasm
   arsenate [extracellular space] <-> arsenate [periplasm]

33. Arsenate transport via permease, periplasmatic
   arsenate [periplasm] <-> arsenate [cytosol]

34. L-aspartate diffusion extracellular to periplasm
   L-aspartate [extracellular space] <-> L-aspartate [periplasm]

35. L-asparate transport via proton symport (3 H), periplasmatic
   L-aspartate [periplasm] + 3 proton [periplasm] -> L-aspartate [cytosol] + 3 proton [cytosol]

36. L-aspartate transport in via proton symport, periplasmatic
   L-aspartate [periplasm] + proton [periplasm] -> L-aspartate [cytosol] + proton [cytosol]

37. Biotin diffusion extracellular to periplasm
   Biotin [extracellular space] <-> Biotin [periplasm]

38. Benzamide transport via proton symport, periplasm
   Benzamide [periplasm] + proton [periplasm] <-> Benzamide [cytosol] + proton [cytosol]

39. beta-glucuronidase reaction product export Benzoate, periplasmatic
   benzoate [cytosol] -> benzoate [periplasm]

40. benzoate diffusion extracellular to periplasm
   benzoate [extracellular space] <-> benzoate [periplasm]

41. chenodeoxycholate diffusion extracellular to periplasm
   chenodeoxycholate [extracellular space] <-> chenodeoxycholate [periplasm]

42. calcium(2+) diffusion extracellular to periplasm, EC 3.6.3.8
   calcium(2+) [extracellular space] <-> calcium(2+) [periplasm]

43. Calcium transport via proton antiport, irreversible, periplasmatic
   calcium(2+) [periplasm] + proton [cytosol] -> calcium(2+) [cytosol] + proton [periplasm]

44. cadmium transport out via ABC system, periplasmatic
   ATP [cytosol] + Cadmium [cytosol] + Water [cytosol] -> ADP [cytosol] + Cadmium [periplasm] + proton [cytosol] + hydrogenphosphate [cytosol]

45. cadmium transport out via antiport, reversible, periplasmatic
   Cadmium [cytosol] + proton [periplasm] + potassium [periplasm] <-> Cadmium [periplasm] + proton [cytosol] + potassium [cytosol]

46. Cadmium diffusion extracellular to periplasm
   Cadmium [extracellular space] <-> Cadmium [periplasm]

47. potassium transport via uniport reversible (facilitated diffusion), periplasmatic
   potassium [periplasm] <-> potassium [cytosol]

48. potassium proton antiporter irreversible, periplasmatic
   proton [periplasm] + potassium [cytosol] -> proton [cytosol] + potassium [periplasm]

49. potassium diffusion extracellular to periplasm
   potassium [extracellular space] <-> potassium [periplasm]

50. ZN2t4, periplasmatic
   proton [periplasm] + potassium [periplasm] + Zinc [cytosol] <-> proton [cytosol] + potassium [cytosol] + Zinc [periplasm]

51. Zinc diffusion extracellular to periplasm
   Zinc [extracellular space] <-> Zinc [periplasm]

52. zinc transport via ABC system, periplasmatic, EC 3.6.3.5
   ATP [cytosol] + Water [cytosol] + Zinc [periplasm] -> ADP [cytosol] + proton [cytosol] + hydrogenphosphate [cytosol] + Zinc [cytosol]

53. L-cysteinylglycine diffusion extracellular to periplasm
   L-cysteinylglycine [extracellular space] <-> L-cysteinylglycine [periplasm]

54. L-cysteinylglycine transport via ABC system, periplasmatic
   ATP [cytosol] + L-cysteinylglycine [periplasm] + Water [cytosol] -> ADP [cytosol] + L-cysteinylglycine [cytosol] + proton [cytosol] + hydrogenphosphate [cytosol]

55. Chloramphenicol diffusion extracellular to periplasm
   Chloramphenicol [extracellular space] <-> Chloramphenicol [periplasm]

56. Chloramphenicol transport, reversible, hypothetical reaction, periplasmatic
   Chloramphenicol [periplasm] <-> Chloramphenicol [cytosol]

57. Cholate diffusion extracellular to periplasm
   Cholate [extracellular space] <-> Cholate [periplasm]

58. Chloride diffusion extracellular to periplasm
   Chloride [extracellular space] <-> Chloride [periplasm]

59. Major Facilitator(MFS) TCDB:2.A.1.14.6, periplasmatic
   Chloride [periplasm] <-> Chloride [cytosol]

60. carbon dioxide diffusion extracellular to periplasm
   Carbon dioxide [extracellular space] <-> Carbon dioxide [periplasm]

61. CO2 Transporter via Diffusion, periplasmatic
   Carbon dioxide [periplasm] <-> Carbon dioxide [cytosol]

62. Co2+ diffusion extracellular to periplasm
   Co2+ [extracellular space] <-> Co2+ [periplasm]

63. cobalt transport in/out via permease (no H+), periplasmatic
   Co2+ [cytosol] <-> Co2+ [periplasm]

64. Cu2+ diffusion extracellular to periplasm
   Cu2+ [extracellular space] <-> Cu2+ [periplasm]

65. Copper transport via ABC system, periplasmatic
   ATP [cytosol] + Cu2+ [periplasm] + Water [cytosol] -> ADP [cytosol] + Cu2+ [cytosol] + proton [cytosol] + hydrogenphosphate [cytosol]

66. Copper export via ATPase, periplasmatic
   ATP [cytosol] + Cu2+ [cytosol] + Water [cytosol] -> ADP [cytosol] + Cu2+ [periplasm] + proton [cytosol] + hydrogenphosphate [cytosol]

67. L-cysteine diffusion extracellular to periplasm
   L-cysteine [extracellular space] <-> L-cysteine [periplasm]

68. L-cysteine reversible transport via proton symport, periplasmatic
   L-cysteine [periplasm] + proton [periplasm] <-> L-cysteine [cytosol] + proton [cytosol]

69. Clonazepam diffusion extracellular to periplasm
   Clonazepam [extracellular space] <-> Clonazepam [periplasm]

70. Clonazepam transport, reversible, hypothetical reaction, periplasmatic
   Clonazepam [periplasm] <-> Clonazepam [cytosol]

71. deoxycholic acid diffusion extracellular to periplasm
   deoxycholic acid [extracellular space] <-> deoxycholic acid [periplasm]

72. laurate diffusion extracellular to periplasm
   laurate [extracellular space] <-> laurate [periplasm]

73. Fatty acid (dodecanoate) transport via facilitated irreversible diffusion, periplasmatic
   laurate [periplasm] <-> laurate [cytosol]

74. glycochenodeoxycholate diffusion extracellular to periplasm
   glycochenodeoxycholate [extracellular space] <-> glycochenodeoxycholate [periplasm]

75. Dimethyl sulfoxide diffusion extracellular to periplasm
   Dimethyl sulfoxide [extracellular space] <-> Dimethyl sulfoxide [periplasm]

76. Dimethyl sulfide diffusion extracellular to periplasm
   Dimethyl sulfide [extracellular space] <-> Dimethyl sulfide [periplasm]

77. Fe2+ diffusion extracellular to periplasm
   Fe2+ [extracellular space] <-> Fe2+ [periplasm]

78. iron (II) transport via ABC system, periplasmatic
   ATP [cytosol] + Fe2+ [periplasm] + Water [cytosol] -> ADP [cytosol] + Fe2+ [cytosol] + proton [cytosol] + hydrogenphosphate [cytosol]

79. Fe3+ diffusion extracellular to periplasm
   Fe3+ [extracellular space] <-> Fe3+ [periplasm]

80. iron (III) transport via ABC system, periplasmatic, EC 3.6.3.30
   ATP [cytosol] + Fe3+ [periplasm] + Water [cytosol] -> ADP [cytosol] + Fe3+ [cytosol] + proton [cytosol] + hydrogenphosphate [cytosol]

81. Ferrichrome diffusion extracellular to periplasm
   Ferrichrome [extracellular space] <-> Ferrichrome [periplasm]

82. Ferrichrome transport via ABC module, periplasmatic, EC 3.6.3.34
   ATP [cytosol] + Ferrichrome [periplasm] + Water [cytosol] -> ADP [cytosol] + Ferrichrome [cytosol] + proton [cytosol] + hydrogenphosphate [cytosol]

83. L-fucose diffusion extracellular to periplasm
   L-fucose [extracellular space] <-> L-fucose [periplasm]

84. L-fucose transport via proton symport (2 per proton), periplasmatic
   2 L-fucose [periplasm] + proton [periplasm] <-> 2 L-fucose [cytosol] + proton [cytosol]

85. Fumarate diffusion extracellular to periplasm
   Fumarate [extracellular space] <-> Fumarate [periplasm]

86. fumarate reversible transport via symport, periplasmatic
   Fumarate [periplasm] + proton [periplasm] <-> Fumarate [cytosol] + proton [cytosol]

87. D-Galactose diffusion extracellular to periplasm
   D-Galactose [extracellular space] <-> D-Galactose [periplasm]

88. D-Galactose Transport via Proton Symport, periplasmatic
   D-Galactose [periplasm] + 2 proton [periplasm] <-> D-Galactose [cytosol] + 2 proton [cytosol]

89. glycolaldehyde diffusion extracellular to periplasm
   glycolaldehyde [extracellular space] <-> glycolaldehyde [periplasm]

90. Glycoaldehydye reversible transport, periplasmatic
   glycolaldehyde [periplasm] <-> glycolaldehyde [cytosol]

91. Glycocholate diffusion extracellular to periplasm
   glycocholate [extracellular space] <-> glycocholate [periplasm]

92. D-glucose diffusion extracellular to periplasm
   D-glucose [extracellular space] <-> D-glucose [periplasm]

93. D-glucose transport in via proton symport, periplasmatic
   D-glucose [periplasm] + proton [periplasm] -> D-glucose [cytosol] + proton [cytosol]

94. L-glutamine diffusion extracellular to periplasm
   L-glutamine [extracellular space] <-> L-glutamine [periplasm]

95. L-glutamine reversible transport via proton symport, periplasmatic
   L-glutamine [periplasm] + proton [periplasm] <-> L-glutamine [cytosol] + proton [cytosol]

96. L-glutamate diffusion extracellular to periplasm
   L-glutamate [extracellular space] <-> L-glutamate [periplasm]

97. L-glutamate transport via proton symport, reversible, periplasmatic
   L-glutamate [periplasm] + proton [periplasm] <-> L-glutamate [cytosol] + proton [cytosol]

98. Na+/glutamate symport (reversible), periplasmatic
   L-glutamate [periplasm] + Sodium [periplasm] <-> L-glutamate [cytosol] + Sodium [cytosol]

99. Glycyl-L-asparagine diffusion extracellular to periplasm
   Glycyl-L-asparagine [extracellular space] <-> Glycyl-L-asparagine [periplasm]

100. Glycyl-L-asparagine transport via ABC system, periplasmatic
   ATP [cytosol] + Glycyl-L-asparagine [periplasm] + Water [cytosol] -> ADP [cytosol] + Glycyl-L-asparagine [cytosol] + proton [cytosol] + hydrogenphosphate [cytosol]

101. Glycyl-L-aspartate diffusion extracellular to periplasm
   Glycyl-L-aspartate [extracellular space] <-> Glycyl-L-aspartate [periplasm]

102. Glycyl-L-aspartate transport via ABC system, periplasmatic
   ATP [cytosol] + Glycyl-L-aspartate [periplasm] + Water [cytosol] -> ADP [cytosol] + Glycyl-L-aspartate [cytosol] + proton [cytosol] + hydrogenphosphate [cytosol]

103. Gly-Cys diffusion extracellular to periplasm
   Gly-Cys [extracellular space] <-> Gly-Cys [periplasm]

104. Gly-Cys ABC transporter, periplasmatic
   ATP [cytosol] + Gly-Cys [periplasm] + Water [cytosol] -> ADP [cytosol] + Gly-Cys [cytosol] + proton [cytosol] + hydrogenphosphate [cytosol]

105. Glycyl-L-glutamine diffusion extracellular to periplasm
   Glycyl-L-glutamine [extracellular space] <-> Glycyl-L-glutamine [periplasm]

106. Glycyl-L-glutamine transport via ABC system, periplasmatic
   ATP [cytosol] + Glycyl-L-glutamine [periplasm] + Water [cytosol] -> ADP [cytosol] + Glycyl-L-glutamine [cytosol] + proton [cytosol] + hydrogenphosphate [cytosol]

107. Glycyl-L-glutamate diffusion extracellular to periplasm
   Glycyl-L-glutamate [extracellular space] <-> Glycyl-L-glutamate [periplasm]

108. Glycyl-L-glutamate transport via ABC system, periplasmatic
   ATP [cytosol] + Glycyl-L-glutamate [periplasm] + Water [cytosol] -> ADP [cytosol] + Glycyl-L-glutamate [cytosol] + proton [cytosol] + hydrogenphosphate [cytosol]

109. Glycylleucine diffusion extracellular to periplasm
   Glycylleucine [extracellular space] <-> Glycylleucine [periplasm]

110. Transport of Glycylleucine by the Apical Pept1 Amino Acid Transporters, periplasmatic
   Glycylleucine [periplasm] + proton [periplasm] -> Glycylleucine [cytosol] + proton [cytosol]

111. Glycyl-L-methionine diffusion extracellular to periplasm
   Glycyl-L-methionine [extracellular space] <-> Glycyl-L-methionine [periplasm]

112. Glycyl-L-methionine transport via ABC system, periplasmatic
   ATP [cytosol] + Glycyl-L-methionine [periplasm] + Water [cytosol] -> ADP [cytosol] + Glycyl-L-methionine [cytosol] + proton [cytosol] + hydrogenphosphate [cytosol]

113. Glycylphenylalanine diffusion extracellular to periplasm
   Glycylphenylalanine [extracellular space] <-> Glycylphenylalanine [periplasm]

114. Glycyl-L-phenylalanine transport via ABC system, periplasmatic
   ATP [cytosol] + Glycylphenylalanine [periplasm] + Water [cytosol] -> ADP [cytosol] + Glycylphenylalanine [cytosol] + proton [cytosol] + hydrogenphosphate [cytosol]

115. Glycylproline diffusion extracellular to periplasm
   Glycylproline [extracellular space] <-> Glycylproline [periplasm]

116. Glycyl-L-proline transport via ABC system, periplasmatic
   ATP [cytosol] + Glycylproline [periplasm] + Water [cytosol] -> ADP [cytosol] + Glycylproline [cytosol] + proton [cytosol] + hydrogenphosphate [cytosol]

117. Glycyl-L-tyrosine diffusion extracellular to periplasm
   Glycyl-L-tyrosine [extracellular space] <-> Glycyl-L-tyrosine [periplasm]

118. Glycyl-L-tyrosine transport via ABC system, periplasmatic
   ATP [cytosol] + Glycyl-L-tyrosine [periplasm] + Water [cytosol] -> ADP [cytosol] + Glycyl-L-tyrosine [cytosol] + proton [cytosol] + hydrogenphosphate [cytosol]

119. Glycine diffusion extracellular to periplasm
   Glycine [extracellular space] <-> Glycine [periplasm]

120. Water diffusion extracellular to periplasm
   Water [extracellular space] <-> Water [periplasm]

121. H2O Transport via Diffusion, periplasmatic
   Water [periplasm] <-> Water [cytosol]

122. Hydrogen sulfide diffusion extracellular to periplasm
   Hydrogen sulfide [extracellular space] <-> Hydrogen sulfide [periplasm]

123. h2s transport (diffusion), periplasmatic
   Hydrogen sulfide [periplasm] <-> Hydrogen sulfide [cytosol]

124. Mercury (Hg+2) ABC transporter, periplasmatic
   ATP [cytosol] + Water [cytosol] + Hg2+ [cytosol] -> ADP [cytosol] + proton [cytosol] + Hg2+ [periplasm] + hydrogenphosphate [cytosol]

125. Hg2+ diffusion extracellular to periplasm
   Hg2+ [extracellular space] <-> Hg2+ [periplasm]

126. proton diffusion extracellular to periplasm
   proton [extracellular space] <-> proton [periplasm]

127. L-isoleucine diffusion extracellular to periplasm
   L-isoleucine [extracellular space] <-> L-isoleucine [periplasm]

128. L-isoleucine transport via ABC system, periplasmatic
   ATP [cytosol] + Water [cytosol] + L-isoleucine [periplasm] -> ADP [cytosol] + proton [cytosol] + L-isoleucine [cytosol] + hydrogenphosphate [cytosol]

129. D-lactate diffusion extracellular to periplasm
   D-lactate [extracellular space] <-> D-lactate [periplasm]

130. D-Lactate Transport via Proton Symport, periplasmatic
   proton [periplasm] + D-lactate [periplasm] <-> proton [cytosol] + D-lactate [cytosol]

131. L-lactate diffusion extracellular to periplasm
   L-lactate [extracellular space] <-> L-lactate [periplasm]

132. L-Lactate Reversible Transport via Proton Symport, periplasmatic
   proton [periplasm] + L-lactate [periplasm] <-> proton [cytosol] + L-lactate [cytosol]

133. L-leucine diffusion extracellular to periplasm
   L-leucine [extracellular space] <-> L-leucine [periplasm]

134. L-leucine transport via ABC system, periplasmatic
   ATP [cytosol] + Water [cytosol] + L-leucine [periplasm] -> ADP [cytosol] + proton [cytosol] + L-leucine [cytosol] + hydrogenphosphate [cytosol]

135. Glycodeoxycholic Acid diffusion extracellular to periplasm
   Glycodeoxycholic Acid [extracellular space] <-> Glycodeoxycholic Acid [periplasm]

136. (S)-malate(2-) diffusion extracellular to periplasm
   L-malate [extracellular space] <-> L-malate [periplasm]

137. L-malate reversible transport via proton symport, periplasmatic
   proton [periplasm] + L-malate [periplasm] <-> proton [cytosol] + L-malate [cytosol]

138. methanol diffusion extracellular to periplasm
   methanol [extracellular space] <-> methanol [periplasm]

139. Methanol Diffusion, periplasmatic
   methanol [periplasm] <-> methanol [cytosol]

140. L-methionyl-L-alanine diffusion extracellular to periplasm
   L-methionyl-L-alanine [extracellular space] <-> L-methionyl-L-alanine [periplasm]

141. L-methionyl-L-alanine transport via ABC system, periplasmatic
   ATP [cytosol] + Water [cytosol] + L-methionyl-L-alanine [periplasm] -> ADP [cytosol] + proton [cytosol] + L-methionyl-L-alanine [cytosol] + hydrogenphosphate [cytosol]

142. L-methionine-R-sulfoxide diffusion extracellular to periplasm
   L-methionine-R-sulfoxide [extracellular space] <-> L-methionine-R-sulfoxide [periplasm]

143. L-methionine R-oxide transport via ABC system, periplasmatic
   ATP [cytosol] + Water [cytosol] + L-methionine-R-sulfoxide [periplasm] -> ADP [cytosol] + proton [cytosol] + L-methionine-R-sulfoxide [cytosol] + hydrogenphosphate [cytosol]

144. L-Methionine Sulfoxide diffusion extracellular to periplasm
   L-Methionine Sulfoxide [extracellular space] <-> L-Methionine Sulfoxide [periplasm]

145. L-methionine S-oxide transport via ABC system, periplasmatic
   ATP [cytosol] + Water [cytosol] + L-Methionine Sulfoxide [periplasm] -> ADP [cytosol] + proton [cytosol] + L-Methionine Sulfoxide [cytosol] + hydrogenphosphate [cytosol]

146. D-Methionine diffusion extracellular to periplasm
   D-Methionine [extracellular space] <-> D-Methionine [periplasm]

147. D-methionine transport via ABC system, periplasmatic
   ATP [cytosol] + Water [cytosol] + D-Methionine [periplasm] -> ADP [cytosol] + proton [cytosol] + D-Methionine [cytosol] + hydrogenphosphate [cytosol]

148. L-methionine diffusion extracellular to periplasm
   L-methionine [extracellular space] <-> L-methionine [periplasm]

149. L-methionine transport via ABC system, periplasmatic
   ATP [cytosol] + Water [cytosol] + L-methionine [periplasm] -> ADP [cytosol] + proton [cytosol] + L-methionine [cytosol] + hydrogenphosphate [cytosol]

150. magnesium diffusion extracellular to periplasm
   magnesium [extracellular space] <-> magnesium [periplasm]

151. magnesium transport via ABC system, periplasmatic
   ATP [cytosol] + Water [cytosol] + magnesium [periplasm] -> ADP [cytosol] + proton [cytosol] + magnesium [cytosol] + hydrogenphosphate [cytosol]

152. magnesium transport in/out via permease (no H+), periplasmatic
   magnesium [cytosol] <-> magnesium [periplasm]

153. Menaquinone Secretion/ Uptake (Menaquinone 8), periplasmatic
   Menaquinone 8 [cytosol] <-> Menaquinone 8 [periplasm]

154. Menaquinone 8 diffusion extracellular to periplasm
   Menaquinone 8 [extracellular space] <-> Menaquinone 8 [periplasm]

155. Mn2+ diffusion extracellular to periplasm
   Mn2+ [extracellular space] <-> Mn2+ [periplasm]

156. manganese transport in via proton symport, periplasmatic
   proton [periplasm] + Mn2+ [periplasm] -> proton [cytosol] + Mn2+ [cytosol]

157. Sodium diffusion extracellular to periplasm
   Sodium [extracellular space] <-> Sodium [periplasm]

158. Nicotinic acid transport by proton symport reversible, periplasmatic
   proton [cytosol] + Nicotinate [cytosol] <-> proton [periplasm] + Nicotinate [periplasm]

159. Nicotinate diffusion extracellular to periplasm
   Nicotinate [extracellular space] <-> Nicotinate [periplasm]

160. Nicotinamide transport by proton symport reversible, periplasmatic
   proton [cytosol] + Nicotinamide [cytosol] <-> proton [periplasm] + Nicotinamide [periplasm]

161. Nicotinamide diffusion extracellular to periplasm
   Nicotinamide [extracellular space] <-> Nicotinamide [periplasm]

162. Nitrosochloramphenicol diffusion extracellular to periplasm
   Nitrosochloramphenicol [extracellular space] <-> Nitrosochloramphenicol [periplasm]

163. Nitrosochloramphenicol transport, reversible, hypothetical reaction, periplasmatic
   Nitrosochloramphenicol [periplasm] <-> Nitrosochloramphenicol [cytosol]

164. Transport of Ammonium ion, periplasmatic
   Ammonium [periplasm] <-> Ammonium [cytosol]

165. Ammonium diffusion extracellular to periplasm
   Ammonium [extracellular space] <-> Ammonium [periplasm]

166. NMN diffusion extracellular to periplasm
   NMN [extracellular space] <-> NMN [periplasm]

167. Nitrite diffusion extracellular to periplasm
   Nitrite [extracellular space] <-> Nitrite [periplasm]

168. Nitrate diffusion extracellular to periplasm
   Nitrate [extracellular space] <-> Nitrate [periplasm]

169. Nitrazepam, Benzalin, Neozepam diffusion extracellular to periplasm
   Nitrazepam, Benzalin, Neozepam [extracellular space] <-> Nitrazepam, Benzalin, Neozepam [periplasm]

170. Nitrazepam transport, reversible, hypothetical reaction, periplasmatic
   Nitrazepam, Benzalin, Neozepam [periplasm] <-> Nitrazepam, Benzalin, Neozepam [cytosol]

171. O2 transport in via diffusion, periplasmatic
   O2 [periplasm] -> O2 [cytosol]

172. O2 diffusion extracellular to periplasm
   O2 [extracellular space] <-> O2 [periplasm]

173. Oxalate secretion by diffusion, periplasmatic
   oxalate(2-) [cytosol] -> oxalate(2-) [periplasm]

174. oxalate(2-) diffusion extracellular to periplasm
   oxalate(2-) [extracellular space] <-> oxalate(2-) [periplasm]

175. Lead diffusion extracellular to periplasm
   Lead [extracellular space] <-> Lead [periplasm]

176. Lead (Pb+2) ABC transporter, periplasmatic
   ATP [cytosol] + Water [cytosol] + Lead [cytosol] -> ADP [cytosol] + proton [cytosol] + Lead [periplasm] + hydrogenphosphate [cytosol]

177. p-Cresol diffusion extracellular to periplasm
   p-Cresol [extracellular space] <-> p-Cresol [periplasm]

178. p-cresol transport via proton symport, periplasmatic
   proton [periplasm] + p-Cresol [periplasm] <-> proton [cytosol] + p-Cresol [cytosol]

179. Protoheme diffusion extracellular to periplasm
   Protoheme [extracellular space] <-> Protoheme [periplasm]

180. Heme transport via ABC system, periplasmatic
   ATP [cytosol] + Water [cytosol] + Protoheme [periplasm] -> ADP [cytosol] + proton [cytosol] + Protoheme [cytosol] + hydrogenphosphate [cytosol]

181. Pimelate diffusion extracellular to periplasm
   Pimelate [extracellular space] <-> Pimelate [periplasm]

182. pimelate transport via diffusion, reversible, periplasmatic
   Pimelate [periplasm] <-> Pimelate [cytosol]

183. phosphate transport via ABC system, periplasmatic
   ATP [cytosol] + Water [cytosol] + hydrogenphosphate [periplasm] -> ADP [cytosol] + proton [cytosol] + 2 hydrogenphosphate [cytosol]

184. PIt6b irreversible, periplasmatic
   proton [periplasm] + hydrogenphosphate [periplasm] -> proton [cytosol] + hydrogenphosphate [cytosol]

185. PIt7ir, periplasmatic
   3 Sodium [periplasm] + hydrogenphosphate [periplasm] -> 3 Sodium [cytosol] + hydrogenphosphate [cytosol]

186. hydrogenphosphate diffusion extracellular to periplasm
   hydrogenphosphate [extracellular space] <-> hydrogenphosphate [periplasm]

187. (R)-Pantothenate diffusion extracellular to periplasm
   (R)-Pantothenate [extracellular space] <-> (R)-Pantothenate [periplasm]

188. Pantothenate sodium symporter, periplasmatic
   Sodium [periplasm] + (R)-Pantothenate [periplasm] -> Sodium [cytosol] + (R)-Pantothenate [cytosol]

189. Propionate transport via proton symport reversible, periplasmatic
   proton [cytosol] + Propionate [cytosol] <-> proton [periplasm] + Propionate [periplasm]

190. propionate diffusion extracellular to periplasm
   Propionate [extracellular space] <-> Propionate [periplasm]

191. Diphosphate export via proton symport, periplasmatic
   proton [cytosol] + Diphosphate [cytosol] -> proton [periplasm] + Diphosphate [periplasm]

192. Diphosphate diffusion extracellular to periplasm
   Diphosphate [extracellular space] <-> Diphosphate [periplasm]

193. L-proline diffusion extracellular to periplasm
   L-proline [extracellular space] <-> L-proline [periplasm]

194. Transport of Proline via Pat4, periplasmatic
   L-proline [periplasm] <-> L-proline [cytosol]

195. L proline transport in via proton symport, periplasmatic
   proton [periplasm] + L-proline [periplasm] -> proton [cytosol] + L-proline [cytosol]

196. Na+/Proline-L Symporter, periplasmatic
   Sodium [periplasm] + L-proline [periplasm] -> Sodium [cytosol] + L-proline [cytosol]

197. pyruvate diffusion extracellular to periplasm
   Pyruvate [extracellular space] <-> Pyruvate [periplasm]

198. Transport of Pyruvate Reversible via Proton Symport, periplasmatic
   proton [periplasm] + Pyruvate [periplasm] <-> proton [cytosol] + Pyruvate [cytosol]

199. Riboflavin diffusion extracellular to periplasm
   Riboflavin [extracellular space] <-> Riboflavin [periplasm]

200. riboflavin transport in via proton symport reversible, periplasmatic
   proton [periplasm] + Riboflavin [periplasm] <-> proton [cytosol] + Riboflavin [cytosol]

201. L-serine diffusion extracellular to periplasm
   L-serine [extracellular space] <-> L-serine [periplasm]

202. Major Facilitator (Mfs) Tcdb:2.A.18.8.1, periplasmatic
   proton [periplasm] + L-serine [periplasm] -> proton [cytosol] + L-serine [cytosol]

203. Major Facilitator (Mfs) Tcdb:2.A.1.44.1, periplasmatic
   L-serine [periplasm] <-> L-serine [cytosol]

204. sulfate diffusion extracellular to periplasm
   sulfate [extracellular space] <-> sulfate [periplasm]

205. sulfate transport in via proton symport, periplasmatic
   proton [periplasm] + sulfate [periplasm] <-> proton [cytosol] + sulfate [cytosol]

206. Spermidine diffusion extracellular to periplasm
   Spermidine [extracellular space] <-> Spermidine [periplasm]

207. spermidine transport via ABC system, periplasmatic, EC 3.6.3.31
   ATP [cytosol] + Water [cytosol] + Spermidine [periplasm] -> ADP [cytosol] + proton [cytosol] + hydrogenphosphate [cytosol] + Spermidine [cytosol]

208. Succinate diffusion extracellular to periplasm
   Succinate [extracellular space] <-> Succinate [periplasm]

209. Succintate transport via proton symport (3 H), periplasmatic
   3 proton [periplasm] + Succinate [periplasm] -> 3 proton [cytosol] + Succinate [cytosol]

210. succinate transport via proton symport, periplasmatic
   proton [periplasm] + Succinate [periplasm] <-> proton [cytosol] + Succinate [cytosol]

211. Taurine diffusion extracellular to periplasm
   Taurine [extracellular space] <-> Taurine [periplasm]

212. Taurocholate diffusion extracellular to periplasm
   taurocholate [extracellular space] <-> taurocholate [periplasm]

213. taurochenodeoxycholate diffusion extracellular to periplasm
   taurochenodeoxycholate [extracellular space] <-> taurochenodeoxycholate [periplasm]

214. Taurodeoxycholic acid diffusion extracellular to periplasm
   Taurodeoxycholic acid [extracellular space] <-> Taurodeoxycholic acid [periplasm]

215. Thiamin diffusion extracellular to periplasm
   Thiamin [extracellular space] <-> Thiamin [periplasm]

216. thiamine transport via ABC system, periplasmatic
   ATP [cytosol] + Water [cytosol] + Thiamin [periplasm] -> ADP [cytosol] + proton [cytosol] + hydrogenphosphate [cytosol] + Thiamin [cytosol]

217. Trimethylamine N-oxide diffusion extracellular to periplasm
   Trimethylamine N-oxide [extracellular space] <-> Trimethylamine N-oxide [periplasm]

218. trimethylamine diffusion extracellular to periplasm
   trimethylamine [extracellular space] <-> trimethylamine [periplasm]

219. tetradecanoate (n-C14:0) diffusion extracellular to periplasm
   tetradecanoate (n-C14:0) [extracellular space] <-> tetradecanoate (n-C14:0) [periplasm]

220. Tetradecanoate transport via proton symport, periplasmatic
   proton [periplasm] + tetradecanoate (n-C14:0) [periplasm] -> proton [cytosol] + tetradecanoate (n-C14:0) [cytosol]

221. L-valine diffusion extracellular to periplasm
   L-valine [extracellular space] <-> L-valine [periplasm]

222. L-valine transport via ABC system, periplasmatic
   ATP [cytosol] + Water [cytosol] + L-valine [periplasm] -> ADP [cytosol] + proton [cytosol] + hydrogenphosphate [cytosol] + L-valine [cytosol]